Cardiolipin Biosynthesis CL(i-14:0/i-15:0/i-15:0/18:0) (PW538867)

Organism: Mus musculus
Category: Metabolic
Propagated by homology from PW450224

Summary:
Cardiolipin (CL) is an important component of the inner mitochondrial membrane where it constitutes about 20% of the total lipid composition. It is essential for the optimal function of numerous enzymes that are involved in mitochondrial energy metabolism (Wikipedia). Cardiolipin biosynthesis occurs mainly in the mitochondria, but there also exists an alternative synthesis route for CDP-diacylglycerol that takes place in the endoplasmic reticulum. This second route may supplement this pathway. All membrane-localized enzymes are coloured dark green in the image. First, dihydroxyacetone phosphate (or glycerone phosphate) from glycolysis is used by the cytosolic enzyme glycerol-3-phosphate dehydrogenase [NAD(+)] to synthesize sn-glycerol 3-phosphate. Second, the mitochondrial outer membrane enzyme glycerol-3-phosphate acyltransferase esterifies an acyl-group to the sn-1 position of sn-glycerol 3-phosphate to form 1-acyl-sn-glycerol 3-phosphate (lysophosphatidic acid or LPA). Third, the enzyme 1-acyl-sn-glycerol-3-phosphate acyltransferase converts LPA into phosphatidic acid (PA or 1,2-diacyl-sn-glycerol 3-phosphate) by esterifying an acyl-group to the sn-2 position of the glycerol backbone. PA is then transferred to the inner mitochondrial membrane to continue cardiolipin synthesis. Fourth, magnesium-dependent phosphatidate cytidylyltransferase catalyzes the conversion of PA into CDP-diacylglycerol. Fifth, CDP-diacylglycerol--glycerol-3-phosphate 3-phosphatidyltransferase synthesizes phosphatidylglycerophosphate (PGP). Sixth, phosphatidylglycerophosphatase and protein-tyrosine phosphatase dephosphorylates PGP to form phosphatidylglycerol (PG). Last, cardiolipin synthase catalyzes the synthesis of cardiolipin by transferring a phosphatidyl group from a second CDP-diacylglycerol to PG. It requires a divalent metal cation cofactor.

Reactions among these elements:
1. Dihydroxyacetone phosphate + NADH => Glycerol 3-phosphate + NAD; enzyme: Glycerol-3-phosphate dehydrogenase [NAD(+)], cytoplasmic (Gpd1)
2. Isotetradecanoyl-CoA + Glycerol 3-phosphate => Coenzyme A + LysoPA(i-14:0/0:0); enzyme: Glycerol-3-phosphate acyltransferase
3. LysoPA(i-14:0/0:0) + Isopentadecanoyl-CoA => PA(i-14:0/i-15:0) + Coenzyme A; enzyme: 1-Acyl-sn-glycerol-3-phosphate acyltransferase epsilon
4. Cytidine triphosphate + PA(i-14:0/i-15:0) => Pyrophosphate + CDP-DG(i-14:0/i-15:0); enzyme: Phosphatidate cytidylyltransferase 2
5. CDP-DG(i-14:0/i-15:0) + Glycerol 3-phosphate => PGP(i-14:0/i-15:0) + Cytidine monophosphate; enzyme: CDP-diacylglycerol--glycerol-3-phosphate 3-phosphatidyltransferase, mitochondrial

Proteins:
Glycerol-3-phosphate dehydrogenase [NAD(+)], cytoplasmic (Gpd1, P13707); Glycerol-3-phosphate dehydrogenase [NAD(+)], cytoplasmic (Gpd1, Q5DTS5); 1-Acyl-sn-glycerol-3-phosphate acyltransferase epsilon (Agpat5, Q9D1E8); 1-acyl-sn-glycerol-3-phosphate acyltransferase epsilon (Agpat5, Q8CGN6); Phosphatidate cytidylyltransferase 2 (Cds2, Q99L43); Phosphatidate cytidylyltransferase 2 (Cds2, Q6NSU1); CDP-diacylglycerol--glycerol-3-phosphate 3-phosphatidyltransferase, mitochondrial (Pgs1, Q8BHF7); CDP-diacylglycerol--glycerol-3-phosphate 3-phosphatidyltransferase, mitochondrial (Pgs1, Q8R4R7); Phosphatidylglycerophosphatase and protein-tyrosine phosphatase 1 (Ptpmt1, Q66GT5); Phosphatidylglycerophosphatase and protein-tyrosine phosphatase 1 (Ptpmt1, Q9D622); Glycerol-3-phosphate acyltransferase; Cardiolipin synthase

Genes in the diagram:
Gpam, Crls1

Metabolites:
CDP-DG(i-14:0/i-15:0); Coenzyme A; Cytidine monophosphate; Cytidine triphosphate; Dihydroxyacetone phosphate; Glycerol 3-phosphate; Hydrogen Ion; Isopentadecanoyl-CoA; Isotetradecanoyl-CoA; LysoPA(i-14:0/0:0); NAD; NADH; PA(i-14:0/i-15:0); PG(16:0/16:0); PGP(i-14:0/i-15:0); Phosphate; Pyrophosphate; Water